One subsystem of Achromobacter xylosoxidans JMCD_G1432 (cristalzucsd/Achromobacter_xylosoxidans), a genome-scale metabolic model of Achromobacter xylosoxidans: 14 reactions and 18 genes.
The model file names no subsystems; reactions are grouped by the subsystem or pathway that their identifiers have in BiGG, VMH, KEGG or MetaCyc, so a group may be only a fragment of its pathway.

reaction | equation | compartment | EC | gene rule | PMID
Phosphoribosylpyrophosphate synthetase | Alpha-D-Ribose 5-phosphate + ATP <-> H+ + 5-Phospho-alpha-D-ribose 1-diphosphate + AMP | cytoplasm | 2.7.6.1 | fig|222.466.peg.1997 | -
ATP phosphoribosyltransferase | ATP + 5-Phospho-alpha-D-ribose 1-diphosphate -> 1-(5-Phosphoribosyl)-ATP + Diphosphate | cytoplasm | 2.4.2.17 | fig|222.466.peg.764 and fig|222.466.peg.6082 | -
Phosphoribosyl-ATP pyrophosphatase | 1-(5-Phosphoribosyl)-ATP + H2O -> 1-(5-Phosphoribosyl)-AMP + H+ + Diphosphate | cytoplasm | 3.6.1.31 | fig|222.466.peg.773 | -
Phosphoribosyl-AMP cyclohydrolase | 1-(5-Phosphoribosyl)-AMP + H2O -> 1-(5-Phosphoribosyl)-5-[(5-phosphoribosylamino)methylideneamino]imidazole-4-carboxamide | cytoplasm | 3.5.4.19 | fig|222.466.peg.772 | -
1-(5-phosphoribosyl)-5-[(5-phosphoribosylamino)methylideneamino)imidazole-4-carboxamide isomerase | 1-(5-Phosphoribosyl)-5-[(5-phosphoribosylamino)methylideneamino]imidazole-4-carboxamide <-> 5-[(5-phospho-1-deoxyribulos-1-ylamino)methylideneamino]-1-(5-phosphoribosyl)imidazole-4-carboxamide | cytoplasm | 5.3.1.16 | fig|222.466.peg.770 | -
Imidazole-glycerol-3-phosphate synthase | L-Glutamine + 5-[(5-phospho-1-deoxyribulos-1-ylamino)methylideneamino]-1-(5-phosphoribosyl)imidazole-4-carboxamide -> H+ + 5-Amino-1-(5-Phospho-D-ribosyl)imidazole-4-carboxamide + D-erythro-1-(Imidazol-4-yl)glycerol 3-phosphate + L-Glutamate | cytoplasm | 4.1.3.-, 2.4.2.- | fig|222.466.peg.768 and fig|222.466.peg.771 | -
Imidazoleglycerol-phosphate dehydratase | D-erythro-1-(Imidazol-4-yl)glycerol 3-phosphate -> 3-(Imidazol-4-yl)-2-oxopropyl phosphate + H2O | cytoplasm | 4.2.1.19 | fig|222.466.peg.767 | -
Histidinol-phosphate transaminase | L-Glutamate + 3-(Imidazol-4-yl)-2-oxopropyl phosphate -> 2-Oxoglutarate + L-Histidinol phosphate | cytoplasm | 2.6.1.9 | fig|222.466.peg.766 or fig|222.466.peg.6088 | -
Histidinol-phosphatase | L-Histidinol phosphate + H2O -> Phosphate + L-Histidinol | cytoplasm | 3.1.3.15 | fig|222.466.peg.7344 or fig|222.466.peg.1067 | -
Histidinol dehydrogenase | 2 NAD+ + H2O + L-Histidinol -> 3 H+ + L-Histidine + 2 NADH | cytoplasm | 1.1.1.23 | fig|222.466.peg.765 | -
Histidase r | L-Histidine -> Ammonium + Urocanate | cytoplasm | 4.3.1.3 | fig|222.466.peg.636 | -
Urocanase | H2O + Urocanate -> 4-Imidazolone-5-propanoate | cytoplasm | 4.2.1.49 | fig|222.466.peg.638 | -
4 Imidazolone 5 propanoate propionase | H2O + 4-Imidazolone-5-propanoate -> N-Formimino-L-glutamate | cytoplasm | - | fig|222.466.peg.635 | -
N Formimino L glutamate formiminohydrolase | H2O + N-Formimino-L-glutamate -> L-Glutamate + Formamide | cytoplasm | - | fig|222.466.peg.5365 | -

Genes: fig|222.466.peg.764, fig|222.466.peg.6082, fig|222.466.peg.765, fig|222.466.peg.767, fig|222.466.peg.1997, fig|222.466.peg.773, fig|222.466.peg.770, fig|222.466.peg.772, fig|222.466.peg.766, fig|222.466.peg.6088, fig|222.466.peg.768, fig|222.466.peg.771, fig|222.466.peg.7344, fig|222.466.peg.1067, fig|222.466.peg.636, fig|222.466.peg.638, fig|222.466.peg.635, fig|222.466.peg.5365

Subsystem: Histidine metabolism